One subsystem of HepG2 (SysBioChalmers/EnzymeConstrained_humanModels), a genome-scale metabolic model of an organism or community that the file does not name: 33 reactions and 15 genes.

1. Steryl-Sulfatase, EC 3.1.6.2
   H+ + H2O + sulfoglycolithocholate => glycolithocholate + sulfate  (cytosol)
   Genes: STS

2. HMR_1848, EC 6.2.1.7
   AMP + choloyl-CoA + PPi <=> ATP + cholate + CoA  (endoplasmic reticulum)
   Genes: SLC27A5 or SLC27A2

3. HMR_1875
   cholate [extracellular] + GSH [cytosol] + HCO3- [cytosol] <=> cholate [cytosol] + GSH [extracellular] + HCO3- [extracellular]
   Genes: SLC7A9 or SLCO1A2 or SLCO1B3

4. HMR_1880
   cholate [extracellular] + glutathionyl-leukotriene C4 [cytosol] + HCO3- [cytosol] <=> cholate [cytosol] + glutathionyl-leukotriene C4 [extracellular] + HCO3- [extracellular]
   Genes: SLC7A9 or SLCO1A2 or SLCO1B3

5. HMR_1881
   cholate [extracellular] + HCO3- [cytosol] + S-glutathionyl-2-4-dinitrobenzene [cytosol] <=> cholate [cytosol] + HCO3- [extracellular] + S-glutathionyl-2-4-dinitrobenzene [extracellular]
   Genes: SLC7A9 or SLCO1A2 or SLCO1B3

6. HMR_1882
   cholate [extracellular] + HCO3- [cytosol] + S-glutathionyl-ethacrynic acid [cytosol] <=> cholate [cytosol] + HCO3- [extracellular] + S-glutathionyl-ethacrynic acid [extracellular]
   Genes: SLC7A9 or SLCO1A2 or SLCO1B3

7. HMR_1876
   glycocholate [extracellular] + GSH [cytosol] + HCO3- [cytosol] <=> glycocholate [cytosol] + GSH [extracellular] + HCO3- [extracellular]
   Genes: SLC7A9 or SLCO1A2 or SLCO1B3

8. HMR_1868
   ATP [cytosol] + glycocholate [cytosol] + H2O [cytosol] => ADP [cytosol] + glycocholate [extracellular] + Pi [cytosol]
   Genes: ABCB11 or ABCC3 or ABCC4 or SLC51A or SLC51B

9. HMR_1862
   glycocholate [extracellular] + Na+ [extracellular] => glycocholate [cytosol] + Na+ [cytosol]
   Genes: SLC10A1 or SLC10A2

10. HMR_1883
   glutathionyl-leukotriene C4 [cytosol] + glycocholate [extracellular] + HCO3- [cytosol] <=> glutathionyl-leukotriene C4 [extracellular] + glycocholate [cytosol] + HCO3- [extracellular]
   Genes: SLC7A9 or SLCO1A2 or SLCO1B3

11. HMR_1886
   chenodiol [extracellular] + glutathionyl-leukotriene C4 [cytosol] + HCO3- [cytosol] <=> chenodiol [cytosol] + glutathionyl-leukotriene C4 [extracellular] + HCO3- [extracellular]
   Genes: SLC7A9 or SLCO1A2 or SLCO1B3

12. HMR_1853
   2 ATP [cytosol] + chenodiol [cytosol] + 2 H2O [cytosol] => 2 ADP [cytosol] + chenodiol [extracellular] + 2 Pi [cytosol]
   Genes: ABCC2 or ABCC1

13. HMR_1864
   chenodiol [extracellular] + 2 Na+ [extracellular] => chenodiol [cytosol] + 2 Na+ [cytosol]
   Genes: SLC10A1 or SLC10A2

14. HMR_1887
   chenodiol [extracellular] + HCO3- [cytosol] + S-glutathionyl-2-4-dinitrobenzene [cytosol] <=> chenodiol [cytosol] + HCO3- [extracellular] + S-glutathionyl-2-4-dinitrobenzene [extracellular]
   Genes: SLC7A9 or SLCO1A2 or SLCO1B3

15. HMR_1888
   chenodiol [extracellular] + HCO3- [cytosol] + S-glutathionyl-ethacrynic acid [cytosol] <=> chenodiol [cytosol] + HCO3- [extracellular] + S-glutathionyl-ethacrynic acid [extracellular]
   Genes: SLC7A9 or SLCO1A2 or SLCO1B3

16. HMR_1877
   GSH [cytosol] + HCO3- [cytosol] + taurocholate [extracellular] <=> GSH [extracellular] + HCO3- [extracellular] + taurocholate [cytosol]
   Genes: SLC7A9 or SLCO1A2 or SLCO1B3

17. HMR_1879
   GSH [cytosol] + HCO3- [cytosol] + taurochenodeoxycholate [extracellular] <=> GSH [extracellular] + HCO3- [extracellular] + taurochenodeoxycholate [cytosol]
   Genes: SLC7A9 or SLCO1A2 or SLCO1B3

18. HMR_1884
   glycocholate [extracellular] + HCO3- [cytosol] + S-glutathionyl-2-4-dinitrobenzene [cytosol] <=> glycocholate [cytosol] + HCO3- [extracellular] + S-glutathionyl-2-4-dinitrobenzene [extracellular]
   Genes: SLC7A9 or SLCO1A2 or SLCO1B3

19. HMR_1885
   glycocholate [extracellular] + HCO3- [cytosol] + S-glutathionyl-ethacrynic acid [cytosol] <=> glycocholate [cytosol] + HCO3- [extracellular] + S-glutathionyl-ethacrynic acid [extracellular]
   Genes: SLC7A9 or SLCO1A2 or SLCO1B3

20. HMR_1889
   glutathionyl-leukotriene C4 [cytosol] + HCO3- [cytosol] + taurocholate [extracellular] <=> glutathionyl-leukotriene C4 [extracellular] + HCO3- [extracellular] + taurocholate [cytosol]
   Genes: SLC7A9 or SLCO1A2 or SLCO1B3

21. HMR_1892
   glutathionyl-leukotriene C4 [cytosol] + HCO3- [cytosol] + taurochenodeoxycholate [extracellular] <=> glutathionyl-leukotriene C4 [extracellular] + HCO3- [extracellular] + taurochenodeoxycholate [cytosol]
   Genes: SLC7A9 or SLCO1A2 or SLCO1B3

22. HMR_1890
   HCO3- [cytosol] + S-glutathionyl-2-4-dinitrobenzene [cytosol] + taurocholate [extracellular] <=> HCO3- [extracellular] + S-glutathionyl-2-4-dinitrobenzene [extracellular] + taurocholate [cytosol]
   Genes: SLC7A9 or SLCO1A2 or SLCO1B3

23. HMR_1891
   HCO3- [cytosol] + S-glutathionyl-ethacrynic acid [cytosol] + taurocholate [extracellular] <=> HCO3- [extracellular] + S-glutathionyl-ethacrynic acid [extracellular] + taurocholate [cytosol]
   Genes: SLC7A9 or SLCO1A2 or SLCO1B3

24. HMR_1893
   HCO3- [cytosol] + S-glutathionyl-2-4-dinitrobenzene [cytosol] + taurochenodeoxycholate [extracellular] <=> HCO3- [extracellular] + S-glutathionyl-2-4-dinitrobenzene [extracellular] + taurochenodeoxycholate [cytosol]
   Genes: SLC7A9 or SLCO1A2 or SLCO1B3

25. HMR_1894
   HCO3- [cytosol] + S-glutathionyl-ethacrynic acid [cytosol] + taurochenodeoxycholate [extracellular] <=> HCO3- [extracellular] + S-glutathionyl-ethacrynic acid [extracellular] + taurochenodeoxycholate [cytosol]
   Genes: SLC7A9 or SLCO1A2 or SLCO1B3

26. HMR_1872
   ATP [cytosol] + H2O [cytosol] + taurochenodeoxycholate [cytosol] => ADP [cytosol] + Pi [cytosol] + taurochenodeoxycholate [extracellular]
   Genes: ABCB11 or ABCC1 or ABCC3 or ABCC4 or SLC51A or SLC51B

27. HMR_1866
   2 Na+ [extracellular] + taurochenodeoxycholate [extracellular] => 2 Na+ [cytosol] + taurochenodeoxycholate [cytosol]
   Genes: SLC10A1 or SLC10A2

28. HMR_1870
   ATP [cytosol] + H2O [cytosol] + taurocholate [cytosol] => ADP [cytosol] + Pi [cytosol] + taurocholate [extracellular]
   Genes: ABCB11 or ABCC3 or ABCC4 or SLC51A or SLC51B

29. HMR_1865
   2 Na+ [extracellular] + taurocholate [extracellular] => 2 Na+ [cytosol] + taurocholate [cytosol]
   Genes: SLC10A1 or SLC10A2

30. HMR_1863
   glycocholate [extracellular] + 2 Na+ [extracellular] => glycocholate [cytosol] + 2 Na+ [cytosol]
   Genes: SLC10A1 or SLC10A2

31. HMR_1896
   ATP [cytosol] + bilirubin-bisglucuronoside [cytosol] + H2O [cytosol] => ADP [cytosol] + bilirubin-bisglucuronoside [extracellular] + Pi [cytosol]
   Genes: ABCC2 or ABCC1

32. HMR_1867
   glycochenodeoxycholate [extracellular] + 2 Na+ [extracellular] => glycochenodeoxycholate [cytosol] + 2 Na+ [cytosol]
   Genes: SLC10A1 or SLC10A2

33. HMR_1874
   ATP [cytosol] + glycochenodeoxycholate [cytosol] + H2O [cytosol] => ADP [cytosol] + glycochenodeoxycholate [extracellular] + Pi [cytosol]
   Genes: ABCB11 or ABCC3 or ABCC4 or SLC51A or SLC51B

Genes: STS, SLC27A5, SLC27A2, ABCC2, ABCC1, SLC10A1, SLC10A2, ABCB11, ABCC3, ABCC4, SLC51A, SLC51B, SLC7A9, SLCO1A2, SLCO1B3

Subsystem: Bile acid recycling